iFF708 (Sophlechim/Modelagem-in-silico-de-plataformas-microbianas-em-escala-gen-mica): Cytosolic fatty acid synthesis
Organism: Saccharomyces cerevisiae S288C
14 reactions and 4 genes.

1. 3-hydroxyacyl-[acyl-carrier-protein] dehydrase, EC 4.2.1.61
   (R)-3-hydroxypalmitoyl-[acp]_C16H31O2SR ⇌ hexadecenoyl-[acp]_C16H29OSR  (cytosol)
   Genes: FAS1

2. Grouped fatty acid synthesis, cytosolic
   acyl-[acp]_C3H4OSR2 + 12 NADPH_C21H30N7O17P3 + 6 malonyl-[acp]_C3H3O3SR → 12 NADP(+)_C21H28N7O17P3 + myristoyl-[acp]_C14H27OSR + 6 CO2_CO2 + 6 acyl-carrier protein_HSR  (cytosol)
   Genes: ((ACB1 and ACC1) and FAS1) and FAS2

3. [Acyl-carrier-protein] malonyltransferase, EC 2.3.1.39
   malonyl-CoA_C24H38N7O19P3S + acyl-carrier protein_HSR ⇌ coenzyme A_C21H36N7O16P3S + malonyl-[acp]_C3H3O3SR  (cytosol)
   Genes: FAS1

4. [Acyl-carrier-protein] acetyltransferase, EC 2.3.1.38
   acetyl-CoA_C23H38N7O17P3S + acyl-carrier protein_HSR ⇌ acyl-[acp]_C3H4OSR2 + coenzyme A_C21H36N7O16P3S  (cytosol)
   Genes: FAS1

5. Grouped fatty acid synthesis, cytosolic
   acyl-[acp]_C3H4OSR2 + 11 NADPH_C21H30N7O17P3 + 6 malonyl-[acp]_C3H3O3SR → 11 NADP(+)_C21H28N7O17P3 + tetradecenoyl-[acp] + 6 CO2_CO2 + 6 acyl-carrier protein_HSR  (cytosol)
   Genes: ((ACB1 and ACC1) and FAS1) and FAS2

6. Acetyl-CoA carboxylase, EC 6.4.1.2
   acetyl-CoA_C23H38N7O17P3S + ATP_C10H16N5O13P3 + CO2_CO2 ⇌ phosphate_H3O4P + malonyl-CoA_C24H38N7O19P3S + ADP_C10H15N5O10P2  (cytosol)
   Genes: ACC1

7. Grouped fatty acid synthesis, cytosolic
   acyl-[acp]_C3H4OSR2 + 8 NADPH_C21H30N7O17P3 + 4 malonyl-[acp]_C3H3O3SR → decanoyl-[acp]_C10H19OSR + 8 NADP(+)_C21H28N7O17P3 + 4 CO2_CO2 + 4 acyl-carrier protein_HSR  (cytosol)
   Genes: ((ACB1 and ACC1) and FAS1) and FAS2

8. Grouped fatty acid synthesis, cytosolic
   acyl-[acp]_C3H4OSR2 + 10 NADPH_C21H30N7O17P3 + 5 malonyl-[acp]_C3H3O3SR → 10 NADP(+)_C21H28N7O17P3 + 5 CO2_CO2 + dodecanoyl-[acp]_C12H23OSR + 5 acyl-carrier protein_HSR  (cytosol)
   Genes: ((ACB1 and ACC1) and FAS1) and FAS2

9. Grouped fatty acid synthesis, cytosolic
   acyl-[acp]_C3H4OSR2 + 16 NADPH_C21H30N7O17P3 + 8 malonyl-[acp]_C3H3O3SR → 16 NADP(+)_C21H28N7O17P3 + stearoyl-[acp]_C18H35OSR + 8 CO2_CO2 + 8 acyl-carrier protein_HSR  (cytosol)
   Genes: ((ACB1 and ACC1) and FAS1) and FAS2

10. Grouped fatty acid synthesis, cytosolic
   acyl-[acp]_C3H4OSR2 + 15 NADPH_C21H30N7O17P3 + 8 malonyl-[acp]_C3H3O3SR → 15 NADP(+)_C21H28N7O17P3 + oleoyl-[acp]_C18H33OSR + 8 CO2_CO2 + 8 acyl-carrier protein_HSR  (cytosol)
   Genes: ((ACB1 and ACC1) and FAS1) and FAS2

11. Grouped fatty acid synthesis, cytosolic
   acyl-[acp]_C3H4OSR2 + 14 NADPH_C21H30N7O17P3 + 7 malonyl-[acp]_C3H3O3SR → hexadecanoyl-[acp]_C16H31OSR + 14 NADP(+)_C21H28N7O17P3 + 7 CO2_CO2 + 7 acyl-carrier protein_HSR  (cytosol)
   Genes: ((ACB1 and ACC1) and FAS1) and FAS2

12. Grouped fatty acid synthesis, cytosolic
   acyl-[acp]_C3H4OSR2 + 13 NADPH_C21H30N7O17P3 + 7 malonyl-[acp]_C3H3O3SR → 13 NADP(+)_C21H28N7O17P3 + palmitoyl-[acp]_C16H31OSR + 7 CO2_CO2 + 7 acyl-carrier protein_HSR  (cytosol)
   Genes: ((ACB1 and ACC1) and FAS1) and FAS2

13. Grouped fatty acid synthesis, cytosolic
   acyl-[acp]_C3H4OSR2 + 14 NADPH_C21H30N7O17P3 + 8 malonyl-[acp]_C3H3O3SR → 14 NADP(+)_C21H28N7O17P3 + alpha-linolenoyl-[acp]_C18H29OSR + 8 CO2_CO2 + 8 acyl-carrier protein_HSR  (cytosol)
   Genes: ((ACB1 and ACC1) and FAS1) and FAS2

14. Enoyl-[acyl-carrier-protein] reductase [NADH], EC 1.3.1.9
   acyl-[acp]_C3H4OSR2 + NAD(+)_C21H27N7O14P2 ⇌ NADH_C21H29N7O14P2 + trans-2,3-Dehydroacyl-[acp]_C3H2OSR2  (cytosol)
   Genes: FAS1